240612_draft_model (AzizBenA/iABA974_SoF1_GEM): Selenoamino acid metabolism
Organism: an organism or community that the file does not name
4 reactions and 3 genes.
The model file names no subsystems; reactions are grouped by the subsystem or pathway that their identifiers have in BiGG, VMH, KEGG or MetaCyc, so a group may be only a fragment of its pathway.

1. Selenate adenylyltransferase (SELADT), EC 2.7.7.4
   ATP + H+ + Selenate => Adenylylselenate + Diphosphate  (cytosol)
   Genes: AAFOLC_15410 or (AAFOLC_15410 and AAFOLC_15415)
   MetaNetX MNXR104310

2. Adenylyl-selenate kinase (ADSELK), EC 2.7.1.25
   Adenylylselenate + ATP => 3'-Phosphoadenylylselenate + ADP + H+  (cytosol)
   Genes: AAFOLC_15410 and AAFOLC_15415
   MetaNetX MNXR95491

3. O3-Acetyl-L-serine acetate-lyase (adding hydrogen sulfide), cytosol (ACSERL), EC 2.5.1.47
   O-Acetyl-L-serine + Selenide => Acetate + Selenocysteine  (cytosol)
   KEGG R03601; MetaNetX MNXR95414

4. Selenocysteine lyase (nadph) (SELCYSLY3)
   Nicotinamide adenine dinucleotide phosphate - reduced + Selenocysteine => L-Alanine + Nicotinamide adenine dinucleotide phosphate + Selenide  (cytosol)
   Genes: AAFOLC_05250
   MetaNetX MNXR104313

Genes: AAFOLC_15410, AAFOLC_15415, AAFOLC_05250